Pathway: Biosynthesis of various plant secondary metabolites - Escherichia coli LY180
KEGG pathway ecol00999
Organism: Escherichia coli LY180 (Prokaryotes > Bacteria > Enterobacteria > Escherichia)
Derived from the reference map by orthology, which does not show that the pathway is active here.
Class: Metabolism > Biosynthesis of other secondary metabolites

Reactions:
L-Methionine => S-Adenosyl-L-methionine. Orthophosphate + Diphosphate + S-Adenosyl-L-methionine <=> ATP + L-Methionine + H2O (R00177, EC 2.5.1.6). Catalysed by S-adenosylmethionine synthetase: LY180_15165.
cis-beta-D-Glucosyl-2-hydroxycinnamate => cis-2-Hydroxycinnamate. cis-beta-D-Glucosyl-2-hydroxycinnamate + H2O <=> cis-2-Hydroxycinnamate + D-Glucose (R04998, EC 3.2.1.21). Catalysed by beta-glucosidase: LY180_11150.
3-Dehydroshikimate => 3,5-Dehydroshikimate. 3-Dehydroshikimate + NADP+ <=> 3,5-Dehydroshikimate + NADPH + H+ (R12885, EC 1.1.1.25). Catalysed by shikimate dehydrogenase: LY180_16905.
